One subsystem of Path2Models BMID000000141764, a genome-scale metabolic model of Pelobacter carbinolicus (strain DSM 2380 / Gra Bd 1): 20 reactions and 23 genes.
The model assigns no subsystems; reactions are grouped by the KEGG pathway of their KEGG reaction, so a group may be only a fragment of its pathway. Arrows are two-way because the pipeline did not curate directions.

- D-fructofuranose 1,6-bisphosphate(4-) <=> D-glyceraldehyde 3-phosphate + glycerone phosphate in the intracellular. D-fructose-1,6-bisphosphate D-glyceraldehyde-3-phosphate-lyase (glycerone-phosphate-forming) (EC 4.1.2.13), encoded by Pcar_2253 or Pcar_2804.
- D-glyceraldehyde 3-phosphate + acetaldehyde <=> 2-deoxy-D-ribofuranose 5-phosphate(2-) in the intracellular. 2-deoxy-D-ribose-5-phosphate acetaldehyde-lyase (D-glyceraldehyde-3-phosphate-forming) (EC 4.1.2.4), encoded by Pcar_2321.
- 2-deoxy-alpha-D-ribose 1-phosphate(2-) <=> 2-deoxy-D-ribofuranose 5-phosphate(2-) in the intracellular. 2-deoxy-D-ribose 1-phosphate 1,5-phosphomutase (EC 5.4.2.7), encoded by Pcar_2320.
- sedoheptulose 7-phosphate(2-) + D-glyceraldehyde 3-phosphate <=> D-xylulose 5-phosphate(2-) + D-ribose 5-phosphate in the intracellular. Sedoheptulose-7-phosphate:D-glyceraldehyde-3-phosphate glycolaldehyde transferase (EC 2.2.1.1), encoded by Pcar_2719 or Pcar_2720 or Pcar_3125.
- H(+) + AMP + 5-phosphoribosyl diphosphate <=> ATP + D-ribose 5-phosphate in the intracellular. ATP:D-ribose-5-phosphate diphosphotransferase (EC 2.7.6.1), encoded by Pcar_2004.
- alpha-D-ribose 1-phosphate(2-) <=> D-ribose 5-phosphate in the intracellular. D-Ribose 1,5-phosphomutase (EC 5.4.2.2, 5.4.2.7), encoded by Pcar_2320 or Pcar_1779 or Pcar_1989.
- D-ribulose 5-phosphate(2-) <=> D-ribose 5-phosphate in the intracellular. D-ribose-5-phosphate aldose-ketose-isomerase (EC 5.3.1.20, 5.3.1.6), encoded by Pcar_1441.
- D-xylulose 5-phosphate(2-) <=> D-ribulose 5-phosphate(2-) in the intracellular. D-Ribulose-5-phosphate 3-epimerase (EC 5.1.3.1), encoded by Pcar_0240.
- CO(2) + D-ribulose 5-phosphate(2-) + NADPH <=> 6-phosphonatooxy-D-gluconate + NADP(+) in the intracellular. 6-phospho-D-gluconate:NADP+ 2-oxidoreductase (decarboxylating) (EC 1.1.1.-, 1.1.1.44), encoded by Pcar_0925.
- H2O + 6-O-phosphono-D-glucono-1,5-lactone <=> H(+) + 6-phosphonatooxy-D-gluconate in the intracellular. 6-Phospho-D-glucono-1,5-lactone lactonohydrolase (EC 3.1.1.31), encoded by Pcar_0923.
- H(+) + 6-O-phosphono-D-glucono-1,5-lactone + NADPH <=> NADP(+) + beta-D-glucose 6-phosphate(2-) in the intracellular. D-glucose-6-phosphate:NADP+ 1-oxidoreductase (EC 1.1.1.49), encoded by Pcar_0924.
- alpha-D-glucose 6-phosphate(2-) <=> beta-D-glucose 6-phosphate(2-) in the intracellular. alpha-D-Glucose 6-phosphate ketol-isomerase (EC 5.1.3.15, 5.3.1.9), encoded by Pcar_2367.
- H2O + NADP(+) + D-glyceraldehyde 3-phosphate <=> 2 H(+) + 3-phospho-D-glycerate + NADPH in the intracellular. D-glyceraldehyde 3-phosphate:NADP+ oxidoreductase (EC 1.2.1.9), encoded by Pcar_0254 or Pcar_2514.
- D-xylulose 5-phosphate(2-) + D-erythrose 4-phosphate(2-) <=> D-glyceraldehyde 3-phosphate + beta-D-fructofuranose 6-phosphate(2-) in the intracellular. D-Fructose 6-phosphate:D-glyceraldehyde-3-phosphate glycolaldehyde transferase (EC 2.2.1.1), encoded by Pcar_2719 or Pcar_2720 or Pcar_3125.
- D-erythrose 4-phosphate(2-) + beta-D-fructofuranose 6-phosphate(2-) <=> sedoheptulose 7-phosphate(2-) + D-glyceraldehyde 3-phosphate in the intracellular. sedoheptulose-7-phosphate:D-glyceraldehyde-3-phosphate glyceronetransferase (EC 2.2.1.2), encoded by Pcar_0248.
- H(+) + D-fructofuranose 1,6-bisphosphate(4-) + ADP <=> ATP + beta-D-fructofuranose 6-phosphate(2-) in the intracellular. ATP:D-fructose-6-phosphate 1-phosphotransferase (EC 2.7.1.11), encoded by Pcar_1508 or Pcar_1542 or Pcar_1027 or Pcar_2334.
- H2O + D-fructofuranose 1,6-bisphosphate(4-) <=> beta-D-fructofuranose 6-phosphate(2-) + phosphate in the intracellular. D-Fructose-1,6-bisphosphate 1-phosphohydrolase (EC 3.1.3.11), encoded by Pcar_1027 or Pcar_2334 or Pcar_1508 or Pcar_1542.
- beta-D-fructofuranose 6-phosphate(2-) <=> alpha-D-glucose 6-phosphate(2-) in the intracellular. alpha-D-Glucose 6-phosphate ketol-isomerase (EC 5.3.1.9), encoded by Pcar_2367.
- H(+) + AMP + D-fructofuranose 1,6-bisphosphate(4-) <=> ADP + beta-D-fructofuranose 6-phosphate(2-) in the intracellular. ADP:D-fructose-6-phosphate 1-phosphotransferase (EC 2.7.1.146), encoded by Pcar_1027 or Pcar_1508 or Pcar_1542 or Pcar_2334.
- H(+) + reduced ferredoxin + D-glycerate <=> oxidized ferredoxin + H2O + D-glyceraldehyde in the intracellular. glyceraldehyde ferredoxin oxidoreductase (EC 1.2.7.5), encoded by Pcar_0254 or Pcar_2514.

Subsystem: Pentose phosphate pathway